Path2Models BMID000000142078: Glycolysis / Gluconeogenesis
Organism: Dehalococcoides mccartyi BTF08
28 reactions and 20 genes.
The model assigns no subsystems; reactions are grouped by the KEGG pathway of their KEGG reaction, so a group may be only a fragment of its pathway. Arrows are two-way because the pipeline did not curate directions.

reaction | equation | compartment | EC | gene rule | PMID
MNXR2184_i: D-fructose-1,6-bisphosphate D-glyceraldehyde-3-phosphate-lyase (glycerone-phosphate-forming) | D-fructofuranose 1,6-bisphosphate(4-) <-> D-glyceraldehyde 3-phosphate + glycerone phosphate | intracellular | 4.1.2.13 | btf_1104 | -
MNXR2549_i: D-glyceraldehyde-3-phosphate:NAD+ oxidoreductase (phosphorylating) | H(+) + NADH(2-) + 3-phosphonato-D-glyceroyl phosphate(4-) <-> D-glyceraldehyde 3-phosphate + NAD(+) + phosphate | intracellular | 1.2.1.12, 1.2.1.13, 1.2.1.59 | btf_552 | -
MNXR5115_i: D-glyceraldehyde-3-phosphate aldose-ketose-isomerase | glycerone phosphate <-> D-glyceraldehyde 3-phosphate | intracellular | 5.3.1.1 | btf_664 | -
MNXR2550_i: D-glyceraldehyde-3-phosphate:NADP+ oxidoreductase (phosphorylating) | H(+) + 3-phosphonato-D-glyceroyl phosphate(4-) + NADPH <-> NADP(+) + D-glyceraldehyde 3-phosphate + phosphate | intracellular | 1.2.1.13, 1.2.1.59 | btf_552 | -
MNXR60456_i: enzyme N6-(dihydrolipoyl)lysine:NAD+ oxidoreductase | H(+) + NADH(2-) + Enzyme N6-(lipoyl)lysine <-> dihydrolipoylprotein + NAD(+) | intracellular | 1.8.1.4 | btf_645 or btf_646 or btf_647 or btf_648 | -
MNXR15075_i: acetyl-CoA:enzyme N6-(dihydrolipoyl)lysine S-acetyltransferase | dihydrolipoylprotein + acetyl-CoA(4-) <-> CoA + [Dihydrolipoyllysine-residue acetyltransferase] S-acetyldihydrolipoyllysine | intracellular | 2.3.1.12 | btf_645 or btf_646 or btf_647 or btf_648 | -
MNXR59470_i: R03270 | H(+) + [Dihydrolipoyllysine-residue acetyltransferase] S-acetyldihydrolipoyllysine + Thiamine diphosphate <-> 2-Hydroxyethyl-ThPP + Enzyme N6-(lipoyl)lysine | intracellular | 1.2.4.1 | btf_645 or btf_646 or btf_647 or btf_648 | -
MNXR59103_i: pyruvate:thiamin diphosphate acetaldehydetransferase (decarboxylating) | H(+) + H(+) + pyruvate + Thiamine diphosphate <-> CO(2) + 2-Hydroxyethyl-ThPP | intracellular | 1.2.4.1, 2.2.1.6, 4.1.1.1 | btf_753 or btf_754 or btf_645 or btf_646 or btf_647 or btf_648 | -
MNXR56605_i: pyruvate:ferredoxin 2-oxidoreductase (CoA-acetylating) | H(+) + CO(2) + reduced ferredoxin + acetyl-CoA(4-) <-> CoA + oxidized ferredoxin + pyruvate | intracellular | 1.2.7.-, 1.2.7.1 | btf_645 or btf_646 or btf_647 or btf_648 | -
MNXR4545_i: ATP:pyruvate 2-O-phosphotransferase | pyruvate + ATP <-> H(+) + ADP + phosphoenolpyruvate | intracellular | 2.7.1.40 | btf_360 or btf_516 | -
MNXR1898_i: 2-phospho-D-glycerate hydro-lyase (phosphoenolpyruvate-forming) | H2O + phosphoenolpyruvate <-> 2-phospho-D-glycerate | intracellular | 4.2.1.11 | btf_555 | -
MNXR4195_i: 2-Phospho-D-glycerate 2,3-phosphomutase | 3-phospho-D-glycerate <-> 2-phospho-D-glycerate | intracellular | 5.4.2.1, 5.4.2.4 | btf_1300 or btf_1575 or btf_665 | -
MNXR39694_i: ATP:D-fructose-6-phosphate 1-phosphotransferase | H(+) + D-fructofuranose 1,6-bisphosphate(4-) + ADP <-> ATP + beta-D-fructofuranose 6-phosphate(2-) | intracellular | 2.7.1.11 | btf_1224 or btf_1104 | -
MNXR39683_i: D-Fructose-1,6-bisphosphate 1-phosphohydrolase | H2O + D-fructofuranose 1,6-bisphosphate(4-) <-> beta-D-fructofuranose 6-phosphate(2-) + phosphate | intracellular | 3.1.3.11 | btf_1104 or btf_1224 | -
MNXR35757_i: alpha-D-Glucose 6-phosphate ketol-isomerase | beta-D-fructofuranose 6-phosphate(2-) <-> alpha-D-glucose 6-phosphate(2-) | intracellular | 5.3.1.9 | btf_472 | -
MNXR6501_i: alpha-D-Glucose 6-phosphate ketol-isomerase | alpha-D-glucose 6-phosphate(2-) <-> beta-D-glucose 6-phosphate(2-) | intracellular | 5.1.3.15, 5.3.1.9 | btf_472 | -
MNXR31472_i: D-glucose-6-phosphate aldose-ketose-isomerase | beta-D-fructofuranose 6-phosphate(2-) <-> beta-D-glucose 6-phosphate(2-) | intracellular | 5.3.1.9 | btf_472 | -
MNXR5673_i: ATP:beta-D-glucose 6-phosphotransferase | H(+) + beta-D-glucose 6-phosphate(2-) + ADP <-> beta-D-glucose + ATP | intracellular | 2.7.1.1, 2.7.1.2 | btf_47 | -
MNXR14975_i: Polyphosphate:D-glucose 6-phosphotransferase | beta-D-glucose + an oligophosphate <-> an oligophosphate + beta-D-glucose 6-phosphate(2-) | intracellular | 2.7.1.63 | btf_47 | -
MNXR14977_i: Polyphosphate:D-glucose 6-phosphotransferase | an oligophosphate + alpha-D-glucose <-> an oligophosphate + alpha-D-glucose 6-phosphate(2-) | intracellular | 2.7.1.63 | btf_47 | -
MNXR14890_i: ATP:alpha-D-glucose 6-phosphotransferase | H(+) + alpha-D-glucose 6-phosphate(2-) + ADP <-> ATP + alpha-D-glucose | intracellular | 2.7.1.1, 2.7.1.2 | btf_47 | -
MNXR14892_i: alpha-D-Glucose 6-phosphate phosphohydrolase | H2O + alpha-D-glucose 6-phosphate(2-) <-> phosphate + alpha-D-glucose | intracellular | 3.1.3.9 | btf_47 | -
MNXR18584_i: ADP:D-glucose 6-phosphotransferase | H(+) + AMP + alpha-D-glucose 6-phosphate(2-) <-> ADP + alpha-D-glucose | intracellular | 2.7.1.147 | btf_47 | -
MNXR18585_i: ADP:D-glucose 6-phosphotransferase | H(+) + AMP + beta-D-glucose 6-phosphate(2-) <-> beta-D-glucose + ADP | intracellular | 2.7.1.147 | btf_47 | -
MNXR39702_i: ADP:D-fructose-6-phosphate 1-phosphotransferase | H(+) + AMP + D-fructofuranose 1,6-bisphosphate(4-) <-> ADP + beta-D-fructofuranose 6-phosphate(2-) | intracellular | 2.7.1.146 | btf_1104 or btf_1224 | -
MNXR4189_i: ATP:3-phospho-D-glycerate 1-phosphotransferase | 3-phosphonato-D-glyceroyl phosphate(4-) + ADP <-> 3-phospho-D-glycerate + ATP | intracellular | 2.7.2.3 | btf_666 | -
MNXR453_i: Acetate:CoA ligase (AMP-forming) | diphosphate(3-) + AMP + acetyl-CoA(4-) <-> CoA + acetate + ATP | intracellular | 6.2.1.1 | btf_1089 | -
MNXR9724_i: Acetate:CoA ligase (ADP-forming) | CoA + acetate + ATP <-> acetyl-CoA(4-) + ADP + phosphate | intracellular | 6.2.1.13 | btf_1089 | -

Genes: btf_1104, btf_555, btf_1300, btf_1575, btf_665, btf_552, btf_664, btf_1224, btf_472, btf_47, btf_666, btf_645, btf_646, btf_647, btf_648, btf_1089, btf_753, btf_754, btf_360, btf_516